Cardiolipin Biosynthesis CL(14:0/14:0/i-17:0/i-17:0) (SMP0273670)

Organism: Mus musculus
Category: Metabolite Pathway / Metabolic

Summary:
Cardiolipin (CL) is an important component of the inner mitochondrial membrane where it constitutes about 20% of the total lipid composition. It is essential for the optimal function of numerous enzymes that are involved in mitochondrial energy metabolism (Wikipedia). Cardiolipin biosynthesis occurs mainly in the mitochondria, but there also exists an alternative synthesis route for CDP-diacylglycerol that takes place in the endoplasmic reticulum. This second route may supplement this pathway. All membrane-localized enzymes are coloured dark green in the image. First, dihydroxyacetone phosphate (or glycerone phosphate) from glycolysis is used by the cytosolic enzyme glycerol-3-phosphate dehydrogenase [NAD(+)] to synthesize sn-glycerol 3-phosphate. Second, the mitochondrial outer membrane enzyme glycerol-3-phosphate acyltransferase esterifies an acyl-group to the sn-1 position of sn-glycerol 3-phosphate to form 1-acyl-sn-glycerol 3-phosphate (lysophosphatidic acid or LPA). Third, the enzyme 1-acyl-sn-glycerol-3-phosphate acyltransferase converts LPA into phosphatidic acid (PA or 1,2-diacyl-sn-glycerol 3-phosphate) by esterifying an acyl-group to the sn-2 position of the glycerol backbone. PA is then transferred to the inner mitochondrial membrane to continue cardiolipin synthesis. Fourth, magnesium-dependent phosphatidate cytidylyltransferase catalyzes the conversion of PA into CDP-diacylglycerol. Fifth, CDP-diacylglycerol--glycerol-3-phosphate 3-phosphatidyltransferase synthesizes phosphatidylglycerophosphate (PGP). Sixth, phosphatidylglycerophosphatase and protein-tyrosine phosphatase dephosphorylates PGP to form phosphatidylglycerol (PG). Last, cardiolipin synthase catalyzes the synthesis of cardiolipin by transferring a phosphatidyl group from a second CDP-diacylglycerol to PG. It requires a divalent metal cation cofactor.

References:
PMID 3027100, PMID 3755721, PMID 3015943, PMID 1721057, PMID 16682971, PMID 16141072